# Ribosome - Chitinophaga sp. 180180018-2
KEGG pathway chii03010
Organism: Chitinophaga sp. 180180018-2 (Prokaryotes > Bacteria > Bacteroidota > Chitinophaga)
Derived from the reference map by orthology, which does not show that the pathway is active here.
Only part of this genome's gene assignments is listed here.
Class: Genetic Information Processing > Translation

Genes
  rplK (UNH65_25060): large subunit ribosomal protein L11 [K02867]
  rplN (UNH65_25575): large subunit ribosomal protein L14 [K02874]
  rplO (UNH65_25530): large subunit ribosomal protein L15 [K02876]
  rplP (UNH65_25590): large subunit ribosomal protein L16 [K02878]
  rplR (UNH65_25545): large subunit ribosomal protein L18 [K02881]
  rplT (UNH65_12815): large subunit ribosomal protein L20 [K02887]
  rplU (UNH65_03450): large subunit ribosomal protein L21 [K02888]
  rplW (UNH65_25615): large subunit ribosomal protein L23 [K02892]
  rplX (UNH65_25570): large subunit ribosomal protein L24 [K02895]
  rpmA (UNH65_03445): large subunit ribosomal protein L27 [K02899]
  rpmB (UNH65_08915): large subunit ribosomal protein L28 [K02902]
  rplC (UNH65_25625): large subunit ribosomal protein L3 [K02906]
  rpmD (UNH65_25535): large subunit ribosomal protein L30 [K02907]
  rpmE (UNH65_21740): large subunit ribosomal protein L31 [K02909]
  rpmG (UNH65_08920): large subunit ribosomal protein L33 [K02913]
  rpmH (UNH65_28405): large subunit ribosomal protein L34 [K02914]
  rpmJ (UNH65_25510): large subunit ribosomal protein L36 [K02919]
  rplE (UNH65_25565): large subunit ribosomal protein L5 [K02931]
  rplL (UNH65_25045): large subunit ribosomal protein L7/L12 [K02935]
  rplI (UNH65_01045): large subunit ribosomal protein L9 [K02939]
  rpsA (UNH65_02505): small subunit ribosomal protein S1 [K02945]
  rpsL (UNH65_25685): small subunit ribosomal protein S12 [K02950]
  rpsM (UNH65_25505): small subunit ribosomal protein S13 [K02952]
  rpsN (UNH65_25560): small subunit ribosomal protein S14 [K02954]
  rpsP (UNH65_27095): small subunit ribosomal protein S16 [K02959]
  rpsQ (UNH65_25580): small subunit ribosomal protein S17 [K02961]
  rpsR (UNH65_01050): small subunit ribosomal protein S18 [K02963]
  rpsS (UNH65_25605): small subunit ribosomal protein S19 [K02965]
  rpsB (UNH65_29235): small subunit ribosomal protein S2 [K02967]
  rpsU (UNH65_25125): small subunit ribosomal protein S21 [K02970]
  rpsC (UNH65_25595): small subunit ribosomal protein S3 [K02982]
  rpsD (UNH65_25490): small subunit ribosomal protein S4 [K02986]
  rpsE (UNH65_25540): small subunit ribosomal protein S5 [K02988]
  rpsF (UNH65_01055): small subunit ribosomal protein S6 [K02990]
  rpsG (UNH65_25680): small subunit ribosomal protein S7 [K02992]
  rpsH (UNH65_25555): small subunit ribosomal protein S8 [K02994]
  rpsI (UNH65_29240): small subunit ribosomal protein S9 [K02996]
